output_orthofinder_from_IAI1 (PaulineGHG/aucomana): pyrimidine deoxyribonucleotides de novo biosynthesis II
Organism: an organism or community that the file does not name
7 reactions and 6 genes.

- formate + CTP + H+ => dCTP + CO2 + H2O in the cytosol. anaerobic ribonucleoside-triphosphate reductase, encoded by LF82_1513.
- H+ + dCTP + H2O => ammonium + dUTP in the cytosol. 2'-deoxycytidine 5'-triphosphate deaminase, encoded by LF82_0443.
- dUTP + H2O => H+ + dUMP + diphosphate in the cytosol. deoxyuridinetriphosphatase, encoded by LF82_0534.
- a 5,10-methylenetetrahydrofolate + dUMP => dTMP + a 7,8-dihydrofolate in the cytosol. thymidylate synthetase, encoded by LF82_2267.
- ATP + dTMP => ADP + dTDP in the cytosol. thymidylate kinase, encoded by LF82_2273.
- dTDP + ATP => dTTP + ADP in the cytosol. multifunctional nucleoside diphosphate kinase and apyrimidinic endonuclease and 3'-phosphodiesterase, encoded by LF82_1474.
- formate + UTP + H+ => dUTP + CO2 + H2O in the cytosol. anaerobic ribonucleoside-triphosphate reductase, encoded by LF82_1513.